Generated from BioCyc Pathway/Genome Database (SystemsBioinformatics/pub-data), a genome-scale metabolic model of an organism or community that the file does not name: subsystems with one or two reactions (part 2 of 2)

(R)-cysteate degradation
1. (R)-2-hydroxyacid:NAD+ oxidoreductase (R230-RXN), EC 1.1.1.337
   3-sulfopyruvate + NADH + H+ => (2R)-3-sulfolactate + NAD+  (CCO-CYTOSOL)
   Note: BIOCYC: R230-RXN
2. (2R)-3-sulfolactate bisulfite-lyase (pyruvate-forming) (RXN-11691), EC 4.4.1.24
   (2R)-3-sulfolactate => sulfite + H+ + pyruvate  (CCO-CYTOSOL)
   Note: BIOCYC: RXN-11691

PWY-5155, PANTOSYN-PWY
1. L-Aspartate 1-carboxy-lyase (ASPDECARBOX-RXN), EC 4.1.1.11
   L-aspartate + H+ => beta-alanine + CO2  (CCO-CYTOSOL)
   Genes: BP1816
   Note: BIOCYC: ASPDECARBOX-RXN

PWY-4261, PWY0-381
1. ATP:glycerol 3-phosphotransferase (GLYCEROL-KIN-RXN), EC 2.7.1.30
   glycerol + ATP => sn-glycerol 3-phosphate + ADP + H+  (CCO-CYTOSOL)
   Genes: BP3825
   Note: BIOCYC: GLYCEROL-KIN-RXN

L-arginine biosynthesis II (acetyl cycle)
1. N2-Acetyl-L-ornithine:L-glutamate N-acetyltransferase (GLUTAMATE-N-ACETYLTRANSFERASE-RXN), EC 2.3.1.35
   N-acetyl-L-ornithine + L-glutamate => N-acetyl-L-glutamate + L-ornithine  (CCO-CYTOSOL)
   Genes: (BP2335) or (BP3807)
   Note: BIOCYC: GLUTAMATE-N-ACETYLTRANSFERASE-RXN

PWY-2361, PWY-5431, PWY-5417
1. 3-OXOADIPATE-COA-TRANSFERASE-RXN (_3-OXOADIPATE-COA-TRANSFERASE-RXN), EC 2.8.3.6
   3-oxoadipate + succinyl-CoA => 3-oxoadipyl-CoA + succinate  (CCO-CYTOSOL)
   Genes: (BP0221) or (BP0222) or (BP1788) or (BP1789)
   Note: BIOCYC: 3-OXOADIPATE-COA-TRANSFERASE-RXN

PWY-6703, PWY-6147, PWY-6612
1. GTP 7,8-8,9-dihydrolase (GTP-CYCLOHYDRO-I-RXN), EC 3.5.4.16
   GTP + H2O => 7,8-dihydroneopterin 3'-triphosphate + formate + H+  (CCO-CYTOSOL)
   Note: BIOCYC: GTP-CYCLOHYDRO-I-RXN

pseudouridine degradation
1. ATP:pseudouridine 5'-phosphotransferase (PSEUDOURIDINE-KINASE-RXN), EC 2.7.1.83
   pseudouridine + ATP => pseudouridine 5'-phosphate + ADP + H+  (CCO-CYTOSOL)
   Note: BIOCYC: PSEUDOURIDINE-KINASE-RXN
2. Uracil hydro-lyase (adding D-ribose 5-phosphate) (RXN0-5398), EC 4.2.1.70
   pseudouridine 5'-phosphate + H2O => uracil + D-ribofuranose 5-phosphate  (CCO-CYTOSOL)
   Genes: (BP0477) or (BP1147) or (BP1249)
   Note: BIOCYC: RXN0-5398

PWY-6093, PWY-6094
1. RXN-9885-CPD-19731/NAD//CPD-10634/NADH/PROTON.37., EC 1.3.1.32
   5-chloromaleylacetate + NADH + H+ => 5-chloro-3-oxoadipate + NAD+  (CCO-CYTOSOL)
   Note: BIOCYC: RXN-9885
2. RXN-9885-CPD-19731/NADP//CPD-10634/NADPH/PROTON.39., EC 1.3.1.32
   5-chloromaleylacetate + NADPH + H+ => 5-chloro-3-oxoadipate + NADP+  (CCO-CYTOSOL)
   Note: BIOCYC: RXN-9885

O-antigen building blocks biosynthesis (E. coli)
1. UDP-D-galactopyranose furanomutase (GALPMUT-RXN), EC 5.4.99.9
   UDP-alpha-D-galactose => UDP-alpha-D-galactofuranose  (CCO-CYTOSOL)
   Note: BIOCYC: GALPMUT-RXN

GLUTAMINDEG-PWY, CITRULBIO-PWY, HISTSYN-PWY, ARGSYN-PWY, ARGSYNBSUB-PWY, PWY-7185, PWY-7176, PWY-7208, PWY-7221, PWY-7228, GLUTSYN-PWY, AMMASSIM-PWY, GLUTAMINEFUM-PWY
1. L-Glutamine amidohydrolase (GLUTAMIN-RXN), EC 3.5.1.2, 3.5.1.38
   L-glutamine + H2O => L-glutamate + ammonium  (CCO-CYTOSOL)
   Genes: (BP3771) or (BP3773) or (BP1452) or (BP1453) or (BP2389) or (BP1437) or (BP2624) or (BP3753) or (BP3754)
   Note: BIOCYC: GLUTAMIN-RXN

GLUTSYNIII-PWY, PWY-5913, GLUTSYN-PWY, AMMASSIM-PWY, GLUTAMINEFUM-PWY
1. L-Glutamate:NADP+ oxidoreductase (deaminating) (GLUTDEHYD-RXN), EC 1.4.1.4
   NADP+ + L-glutamate + H2O <=> NADPH + 2-oxoglutarate + H+ + ammonium  (CCO-CYTOSOL)
   Genes: (BP3753) or (BP3754) or (BP1857) or (BP0368)
   Note: BIOCYC: GLUTDEHYD-RXN

GLUTSYN-PWY, AMMASSIM-PWY, GLUTAMINEFUM-PWY
1. L-Glutamate:NADP+ oxidoreductase (transaminating) (GLUTAMATESYN-RXN), EC 1.4.1.13
   L-glutamine + NADPH + 2-oxoglutarate + H+ => NADP+ + 2 L-glutamate  (CCO-CYTOSOL)
   Genes: (BP3754) or (BP3753)
   Note: BIOCYC: GLUTAMATESYN-RXN

indole-3-acetate biosynthesis III (bacteria)
1. L-Tryptophan:oxygen 2-oxidoreductase(decarboxylating) (TRYPTOPHAN-2-MONOOXYGENASE-RXN), EC 1.13.12.3
   L-tryptophan + oxygen => (indol-3-yl)acetamide + CO2 + H2O  (CCO-CYTOSOL)
   Note: BIOCYC: TRYPTOPHAN-2-MONOOXYGENASE-RXN

formaldehyde oxidation VII (THF pathway)
1. formaldehyde thf binding (RXN-2881)
   formaldehyde + a tetrahydrofolate => a 5,10-methylenetetrahydrofolate + H2O  (CCO-CYTOSOL)
   Note: BIOCYC: RXN-2881

LEU-DEG2-PWY, ILEUDEG-PWY, VALDEG-PWY
1. RXN-7719, EC 1.8.1.4
   NAD+ + an [apo BCAA dehydrogenase E2 protein] N6-dihydrolipoyl-L-lysine <=> NADH + an [apo BCAA dehydrogenase E2 protein] N6-lipoyl-L-lysine + H+  (CCO-CYTOSOL)
   Genes: (BP1729) or (BP1126) or (BP0995) or (BP0618)
   Note: BIOCYC: RXN-7719

PWY-1722, PWY-2201, PWY-2161
1. Formate:tetrahydrofolate ligase (ADP-forming) (FORMATETHFLIG-RXN), EC 6.3.4.3
   formate + ATP + a tetrahydrofolate <=> a 10-formyltetrahydrofolate + ADP + phosphate  (CCO-CYTOSOL)
   Note: BIOCYC: FORMATETHFLIG-RXN

NAD phosphorylation and dephosphorylation
1. NADP phosphatase (RXN-5822), EC 3.1.3.1, 3.1.3.2
   NADP+ + H2O => phosphate + NAD+  (CCO-CYTOSOL)
   Genes: BP1719
   Note: BIOCYC: RXN-5822

phosphate acquisition
1. ACID-PHOSPHATASE-RXN, EC 3.1.3.2
   a phosphate monoester + H2O => an alcohol + phosphate  (CCO-CYTOSOL)
   Genes: (BP1636) or (BP1719)
   Note: BIOCYC: ACID-PHOSPHATASE-RXN

PWY-5695, PWY-6608
1. xanthine:NAD+ oxidoreductase (RXN0-901), EC 1.17.1.4
   xanthine + NAD+ + H2O => urate + NADH + H+  (CCO-CYTOSOL)
   Note: BIOCYC: RXN0-901

PWY66-21, FERMENTATION-PWY
1. Ethanol:NAD+ oxidoreductase (ALCOHOL-DEHYDROG-RXN), EC 1.1.1.1
   ethanol + NAD+ <=> acetaldehyde + NADH + H+  (CCO-CYTOSOL)
   Genes: BP3751
   Note: BIOCYC: ALCOHOL-DEHYDROG-RXN

heme b biosynthesis II (oxygen-independent)
1. HemG (RXN0-6259), EC 1.3.5.3
   protoporphyrinogen IX [CCO-IN] + 3 a menaquinone [CCO-CYTOSOL] => protoporphyrin IX [CCO-IN] + 3 a menaquinol [CCO-CYTOSOL]
   Note: BIOCYC: RXN0-6259
2. coproporphyrinogen-III:S-adenosyl-L-methionine (HEMN-RXN), EC 1.3.98.3
   coproporphyrinogen III + 2 S-adenosyl-L-methionine => protoporphyrinogen IX + 2 5'-deoxyadenosine + 2 L-methionine + 2 CO2  (CCO-CYTOSOL)
   Note: BIOCYC: HEMN-RXN

PWY-7199, PWY-7200, PWY-7184, 1CMET2-PWY
1. 5,10-Methylenetetrahydrofolate:dUMP C-methyltransferase (THYMIDYLATESYN-RXN), EC 2.1.1.45
   dUMP + a 5,10-methylenetetrahydrofolate => a 7,8-dihydrofolate + dTMP  (CCO-CYTOSOL)
   Genes: BP3154
   Note: BIOCYC: THYMIDYLATESYN-RXN

UDP-alpha-D-glucuronate biosynthesis (from UDP-glucose)
1. UDPglucose:NAD+ oxidoreductase (UGD-RXN), EC 1.1.1.22
   UDP-alpha-D-glucose + 2 NAD+ + H2O => UDP-alpha-D-glucuronate + 2 NADH + 3 H+  (CCO-CYTOSOL)
   Genes: BP3728
   Note: BIOCYC: UGD-RXN

PWY-3561, LIPASYN-PWY
1. Phospholipase D (PHOSCHOL-RXN), EC 3.1.4.4
   a phosphatidylcholine + H2O => choline + a 1,2-diacyl-sn-glycerol 3-phosphate + H+  (CCO-CYTOSOL)
   Genes: BP3092
   Note: BIOCYC: PHOSCHOL-RXN

PYRIDNUCSYN-PWY, PWY-5653, NADSYN-PWY
1. Nicotinate-nucleotide:pyrophosphate phosphoribosyltransferase (QUINOPRIBOTRANS-RXN), EC 2.4.2.19
   quinolinate + 5-phospho-alpha-D-ribose 1-diphosphate + 2 H+ => beta-nicotinate D-ribonucleotide + diphosphate + CO2  (CCO-CYTOSOL)
   Genes: BP3725
   Note: BIOCYC: QUINOPRIBOTRANS-RXN

glycine biosynthesis III
1. L-Alanine:glyoxylate aminotransferase (ALANINE--GLYOXYLATE-AMINOTRANSFERASE-RXN), EC 2.6.1.44
   glyoxylate + L-alanine <=> glycine + pyruvate  (CCO-CYTOSOL)
   Genes: BP3685
   Note: BIOCYC: ALANINE--GLYOXYLATE-AMINOTRANSFERASE-RXN

PWY-6164, ARO-PWY
1. Phosphoenolpyruvate:D-erythrose-4-phosphate (DAHPSYN-RXN), EC 2.5.1.54
   phosphoenolpyruvate + D-erythrose 4-phosphate + H2O => 3-deoxy-D-arabino-heptulosonate 7-phosphate + phosphate  (CCO-CYTOSOL)
   Genes: BP2908
   Note: BIOCYC: DAHPSYN-RXN
2. 3-DEHYDROQUINATE-SYNTHASE-RXN (_3-DEHYDROQUINATE-SYNTHASE-RXN), EC 4.2.3.4
   3-deoxy-D-arabino-heptulosonate 7-phosphate => 3-dehydroquinate + phosphate  (CCO-CYTOSOL)
   Genes: BP3657
   Note: BIOCYC: 3-DEHYDROQUINATE-SYNTHASE-RXN

PWY0-1353, PWY0-1334
1. cytochrome oxidase bd (RXN0-5266), EC 1.10.3.14
   oxygen [CCO-IN] + 2 an ubiquinol [CCO-CYTOSOL] + 4 H+ [CCO-IN] => 2 H2O [CCO-IN] + 2 a ubiquinone [CCO-CYTOSOL] + 4 H+ [CCO-OUT]
   Genes: (BP0259) or (BP0260) or (BP2728) or (BP2729) or (BP2730) or (BP2932) or (BP2933)
   Note: BIOCYC: RXN0-5266

PWY0-1329, PWY0-1544, PWY0-1335
1. cytochrome oxidase bd (RXN0-5268), EC 1.10.3.10
   oxygen [CCO-IN] + 2 an ubiquinol [CCO-CYTOSOL] + 5 H+ [CCO-IN] => 2 H2O [CCO-IN] + 2 a ubiquinone [CCO-CYTOSOL] + 5 H+ [CCO-OUT]
   Genes: (BP2728) or (BP2729) or (BP2730) or (BP2931) or (BP2932) or (BP2933)
   Note: BIOCYC: RXN0-5268

GLNSYN-PWY, AMMASSIM-PWY
1. L-Glutamate:ammonia ligase (ADP-forming) (GLUTAMINESYN-RXN), EC 6.3.1.2
   ATP + L-glutamate + ammonium => L-glutamine + ADP + phosphate + H+  (CCO-CYTOSOL)
   Genes: BP1596
   Note: BIOCYC: GLUTAMINESYN-RXN

PWY-6890, THISYN-PWY, PWY-6910, PWY-6897
1. ATP:4-amino-2-methyl-5-phosphomethylpyrimidine phosphotransferase (PYRIMSYN3-RXN), EC 2.7.4.7
   4-amino-2-methyl-5-(phosphooxymethyl)pyrimidine + ATP => 4-amino-2-methyl-5-(diphosphomethyl)pyrimidine + ADP  (CCO-CYTOSOL)
   Genes: (BP0317) or (BP3598)
   Note: BIOCYC: PYRIMSYN3-RXN

adenosine nucleotides degradation III
1. AMP phosphoribohydrolase (AMP-NUCLEOSID-RXN), EC 3.2.2.4
   AMP + H2O => D-ribofuranose 5-phosphate + adenine  (CCO-CYTOSOL)
   Genes: BP1583
   Note: BIOCYC: AMP-NUCLEOSID-RXN

PWY-6151, HSERMETANA-PWY, PWY-5345, PWY-5041
1. 5-methyltetrahydropteroyltri-L-glutamate:L-homocysteine S-methyltransferase (HOMOCYSMET-RXN), EC 2.1.1.14
   5-methyltetrahydropteroyl tri-L-glutamate + L-homocysteine => tetrahydropteroyl tri-L-glutamate + L-methionine  (CCO-CYTOSOL)
   Genes: (BP2543) or (BP3594)
   Note: BIOCYC: HOMOCYSMET-RXN

PWY-7185, PWY-7184
1. CTP diphosphohydrolase (RXN-12195), EC 3.6.1.15
   CTP + H2O => CDP + phosphate + H+  (CCO-CYTOSOL)
   Note: BIOCYC: RXN-12195

inosine-5'-phosphate biosynthesis II
1. 1-(5-Phospho-D-ribosyl)-5-amino-4-imidazolecarboxylate carboxy-lyase (AIRCARBOXY-RXN), EC 4.1.1.21
   5-amino-1-(5-phospho-D-ribosyl)imidazole-4-carboxylate + 2 H+ <=> 5-amino-1-(5-phospho-beta-D-ribosyl)imidazole + CO2  (CCO-CYTOSOL)
   Genes: (BP1526) or (BP1527)
   Note: BIOCYC: AIRCARBOXY-RXN

reactive oxygen species degradation
1. Fenton reaction (RXN-12540)
   hydrogen peroxide + Fe2+ => OH- + hydroxyl radical + Fe3+  (CCO-CYTOSOL)
   Note: BIOCYC: RXN-12540

GLUTORN-PWY, ARGSYN-PWY
1. N2-Acetyl-L-ornithine amidohydrolase (ACETYLORNDEACET-RXN), EC 3.5.1.16
   N-acetyl-L-ornithine + H2O => L-ornithine + acetate  (CCO-CYTOSOL)
   Genes: (BP0655) or (BP3588)
   Note: BIOCYC: ACETYLORNDEACET-RXN

ORN-AMINOPENTANOATE-CAT-PWY, ARG-GLU-PWY
1. L-Ornithine ammonia-lyase(cyclizing) (ORNITHINE-CYCLODEAMINASE-RXN), EC 4.3.1.12
   L-ornithine => L-proline + ammonium  (CCO-CYTOSOL)
   Genes: (BP0354) or (BP1505)
   Note: BIOCYC: ORNITHINE-CYCLODEAMINASE-RXN

PWY-5108, ILEUDEG-PWY, ILEUSYN-PWY, PWY-3001, BRANCHED-CHAIN-AA-SYN-PWY
1. L-Isoleucine:2-oxoglutarate aminotransferase (BRANCHED-CHAINAMINOTRANSFERILEU-RXN), EC 2.6.1.42
   L-isoleucine + 2-oxoglutarate <=> (S)-3-methyl-2-oxopentanoate + L-glutamate  (CCO-CYTOSOL)
   Genes: (BP3398) or (BP3571)
   Note: BIOCYC: BRANCHED-CHAINAMINOTRANSFERILEU-RXN

ALANINE-VALINESYN-PWY, VALDEG-PWY, VALSYN-PWY, BRANCHED-CHAIN-AA-SYN-PWY
1. L-Valine:2-oxoglutarate aminotransferase (BRANCHED-CHAINAMINOTRANSFERVAL-RXN), EC 2.6.1.42
   L-valine + 2-oxoglutarate <=> 3-methyl-2-oxobutanoate + L-glutamate  (CCO-CYTOSOL)
   Genes: (BP3398) or (BP3571)
   Note: BIOCYC: BRANCHED-CHAINAMINOTRANSFERVAL-RXN

LEU-DEG2-PWY, PWY-7767, LEUSYN-PWY, BRANCHED-CHAIN-AA-SYN-PWY
1. L-Leucine:2-oxoglutarate aminotransferase (BRANCHED-CHAINAMINOTRANSFERLEU-RXN), EC 2.6.1.6, 2.6.1.42
   L-leucine + 2-oxoglutarate <=> L-glutamate + 4-methyl-2-oxopentanoate  (CCO-CYTOSOL)
   Genes: (BP3398) or (BP3571)
   Note: BIOCYC: BRANCHED-CHAINAMINOTRANSFERLEU-RXN

tetrahydrofolate salvage from 5,10-methenyltetrahydrofolate
1. 10-Formyltetrahydrofolate:5'-phosphoribosylglycinamide (GART-RXN), EC 2.1.2.2
   a 10-formyltetrahydrofolate + N1-(5-phospho-beta-D-ribosyl)glycinamide => N2-formyl-N1-(5-phospho-beta-D-ribosyl)glycinamide + a tetrahydrofolate + H+  (CCO-CYTOSOL)
   Note: BIOCYC: GART-RXN

adenine and adenosine salvage I
1. Adenosine:orthophosphate ribosyltransferase (ADENPHOSPHOR-RXN), EC 2.4.2.1
   adenosine + phosphate => alpha-D-ribose-1-phosphate + adenine  (CCO-CYTOSOL)
   Note: BIOCYC: ADENPHOSPHOR-RXN

adenine and adenosine salvage II
1. Adenosine ribohydrolase (ADENOSINE-NUCLEOSIDASE-RXN), EC 3.2.2.7
   adenosine + H2O => D-ribofuranose + adenine  (CCO-CYTOSOL)
   Note: BIOCYC: ADENOSINE-NUCLEOSIDASE-RXN

CITRULLINE-DEG-PWY, PWY-4984, ARGSYN-PWY, CITRULBIO-PWY, ARGSYNBSUB-PWY
1. Carbamoyl-phosphate:L-ornithine carbamoyltransferase (ORNCARBAMTRANSFER-RXN), EC 2.1.3.3
   L-ornithine + carbamoyl phosphate <=> L-citrulline + phosphate + H+  (CCO-CYTOSOL)
   Genes: BP3538
   Note: BIOCYC: ORNCARBAMTRANSFER-RXN

PWY-6893, PWY-6894, THISYN-PWY, PWY-6897
1. ATP:thiamin-phosphate phosphotransferase (THI-P-KIN-RXN), EC 2.7.4.16
   thiamine phosphate + ATP => thiamine diphosphate + ADP  (CCO-CYTOSOL)
   Genes: BP3487
   Note: BIOCYC: THI-P-KIN-RXN

gluconeogenesis I
1. (S)-Malate:NADP+ oxidoreductase(oxaloacetate-decarboxylating) (MALIC-NADP-RXN), EC 1.1.1.40
   (S)-malate + NADP+ => NADPH + CO2 + pyruvate  (CCO-CYTOSOL)
   Genes: (BP1120) or (BP3456)
   Note: BIOCYC: MALIC-NADP-RXN
2. ATP:oxaloacetate carboxy-lyase (transphosphorylating) (PEPCARBOXYKIN-RXN), EC 4.1.1.49
   oxaloacetate + ATP => phosphoenolpyruvate + ADP + CO2  (CCO-CYTOSOL)
   Note: BIOCYC: PEPCARBOXYKIN-RXN

formate oxidation to CO2
1. 1.2.1.2-RXN (_1.2.1.2-RXN), EC 1.17.1.9
   formate + NAD+ => NADH + CO2  (CCO-CYTOSOL)
   Genes: (BP1472) or (BP1475)
   Note: BIOCYC: 1.2.1.2-RXN

ARGSYN-PWY, ARGSYNBSUB-PWY
1. Carbon-dioxide:L-glutamine amido-ligase (ADP-forming, (CARBPSYN-RXN), EC 6.3.5.5
   hydrogencarbonate + L-glutamine + 2 ATP + H2O => carbamoyl phosphate + 2 ADP + phosphate + L-glutamate + 2 H+  (CCO-CYTOSOL)
   Genes: (BP1453) or (BP1452)
   Note: BIOCYC: CARBPSYN-RXN

PWY-2361, PWY-5431, PWY-5417, PWY0-321
1. Succinyl-CoA:acetyl-CoA C-acyltransferase (RXN-3641), EC 2.3.1.174
   3-oxoadipyl-CoA + CoA => acetyl-CoA + succinyl-CoA  (CCO-CYTOSOL)
   Genes: BP2759
   Note: BIOCYC: RXN-3641

ARGASEDEG-PWY, PWY-6853, PROUT-PWY
1. L-Glutamate 5-semialdehyde:NAD+ oxidoreductase (RXN-14116), EC 1.2.1.88
   L-glutamate-5-semialdehyde + NAD+ + H2O => NADH + L-glutamate + 2 H+  (CCO-CYTOSOL)
   Genes: (BP0429) or (BP2749)
   Note: BIOCYC: RXN-14116

PWY-6853, PROUT-PWY, CITRULBIO-PWY, ARG-PRO-PWY, PROSYN-PWY, PWY-3341
1. L-glutamate 5-semialdehyde dehydratase (spontaneous) (SPONTPRO-RXN)
   (S)-1-pyrroline-5-carboxylate + H+ + H2O <=> L-glutamate-5-semialdehyde  (CCO-CYTOSOL)
   Note: BIOCYC: SPONTPRO-RXN

trehalose biosynthesis V
1. 5.4.99.15-RXN (_5.4.99.15-RXN)
   a maltodextrin => a maltooligosyl-trehalose  (CCO-CYTOSOL)
   Note: BIOCYC: 5.4.99.15-RXN

FERMENTATION-PWY, GLYCOLYSIS
1. ATP:pyruvate O2-phosphotransferase (PEPDEPHOS-RXN), EC 2.7.1.40
   phosphoenolpyruvate + ADP + H+ => ATP + pyruvate  (CCO-CYTOSOL)
   Genes: BP3333
   Note: BIOCYC: PEPDEPHOS-RXN

NAD salvage pathway II (PNC IV cycle)
1. Nicotinamide-D-ribonucleotide amidohydrolase (NMNAMIDOHYDRO-RXN), EC 3.5.1.42
   beta-nicotinamide D-ribonucleotide + H2O => beta-nicotinate D-ribonucleotide + ammonium  (CCO-CYTOSOL)
   Note: BIOCYC: NMNAMIDOHYDRO-RXN

PWY-5653, NADSYN-PWY
1. rxn02989 (RXN-5721)
   aminocarboxymuconate semialdehyde => quinolinate + H2O  (CCO-CYTOSOL)
   Note: BIOCYC: RXN-5721

PWY-6613, PWY-1722, PWY-7909, PWY-2201, 1CMET2-PWY
1. 5,10-Methenyltetrahydrofolate 5-hydrolase(decyclizing) (METHENYLTHFCYCLOHYDRO-RXN), EC 3.5.4.9
   a 5,10-methenyltetrahydrofolate + H2O <=> a 10-formyltetrahydrofolate + H+  (CCO-CYTOSOL)
   Genes: (BP0990) or (BP2522)
   Note: BIOCYC: METHENYLTHFCYCLOHYDRO-RXN

fatty acid biosynthesis initiation I
1. malonyl-ACP:[acyl-carrier-protein] transferase (MALONYL-COA-ACP-TRANSACYL-RXN), EC 2.3.1.39, 2.3.1.85, 2.3.1.86
   malonyl-CoA + a soluble [acyl-carrier protein] => a malonyl-[acp] + CoA  (CCO-CYTOSOL)
   Genes: (BP0624) or (BP2442) or (BP3246)
   Note: BIOCYC: MALONYL-COA-ACP-TRANSACYL-RXN
2. 2.3.1.180-RXN (_2.3.1.180-RXN)
   a malonyl-[acp] + acetyl-CoA + H+ => an acetoacetyl-[acp] + CoA + CO2  (CCO-CYTOSOL)
   Genes: BP2443
   Note: BIOCYC: 2.3.1.180-RXN

PWY-4081, DETOX1-PWY-1
1. Glutathione:hydrogen-peroxide oxidoreductase (GLUTATHIONE-PEROXIDASE-RXN), EC 1.11.1.9
   2 glutathione + hydrogen peroxide => glutathione disulfide + 2 H2O  (CCO-CYTOSOL)
   Genes: BP1301
   Note: BIOCYC: GLUTATHIONE-PEROXIDASE-RXN

ARG-PRO-PWY, PROSYN-PWY, PWY-3341
1. PYRROLINECARBREDUCT-RXN-PRO/NAD//L-DELTA1-PYRROLINE_5-CARBOXYLATE/NADH/PROTON.54., EC 1.5.1.2
   (S)-1-pyrroline-5-carboxylate + NADH + 2 H+ => L-proline + NAD+  (CCO-CYTOSOL)
   Genes: BP1280
   Note: BIOCYC: PYRROLINECARBREDUCT-RXN
2. PYRROLINECARBREDUCT-RXN-PRO/NADP//L-DELTA1-PYRROLINE_5-CARBOXYLATE/NADPH/PROTON.56., EC 1.5.1.2
   (S)-1-pyrroline-5-carboxylate + NADPH + 2 H+ => L-proline + NADP+  (CCO-CYTOSOL)
   Genes: BP1280
   Note: BIOCYC: PYRROLINECARBREDUCT-RXN

ATP biosynthesis
1. ATP synthase (four protons for one ATP) (ATPSYN-RXN), EC 3.6.3.14
   phosphate [CCO-IN] + ADP [CCO-IN] + 4 H+ [CCO-OUT] <=> H2O [CCO-IN] + ATP [CCO-IN] + 3 H+ [CCO-IN]
   Note: BIOCYC: ATPSYN-RXN

SERDEG-PWY, PWY-6638
1. RXN-15124
   2-aminoprop-2-enoate => 2-iminopropanoate  (CCO-CYTOSOL)
   Note: BIOCYC: RXN-15124
2. RXN-15127, EC 3.5.99.10
   2-iminopropanoate + H2O => ammonium + pyruvate  (CCO-CYTOSOL)
   Note: BIOCYC: RXN-15127

L-serine degradation
1. L-Serine hydro-lyase (deaminating) (RXN-15125)
   L-serine => H2O + 2-aminoprop-2-enoate  (CCO-CYTOSOL)
   Genes: (BP3420) or (BP1258)
   Note: BIOCYC: RXN-15125

Kdo transfer to lipid IVA II
1. 3-deoxy-D-manno-octulosonic acid kinase (RXN-11328), EC 2.7.1.166
   alpha-Kdo-(2->6)-lipid IVA + ATP => 4-O-phospho-alpha-Kdo-(2->6)-lipid IVA + ADP + H+  (CCO-CYTOSOL)
   Genes: BP2349
   Note: BIOCYC: RXN-11328

bis(guanylyl molybdenum cofactor) biosynthesis
1. RXN-16457
   molybdopterin + MoO2-molybdopterin cofactor + H+ => bis(molybdenum cofactor) + H2O  (CCO-CYTOSOL)
   Note: BIOCYC: RXN-16457
2. RXN-16456, EC 2.7.7.77
   bis(molybdenum cofactor) + 2 GTP + 2 H+ => bis(guanylyl molybdopterin cofactor) + 2 diphosphate  (CCO-CYTOSOL)
   Genes: BP1466
   Note: BIOCYC: RXN-16456

PWY-6642, PWY-6638
1. L-Cysteate:2-oxoglutarate aminotransferase (RXN-11737), EC 2.6.1.1
   L-cysteate + 2-oxoglutarate <=> 3-sulfopyruvate + L-glutamate  (CCO-CYTOSOL)
   Genes: BP1185
   Note: BIOCYC: RXN-11737

PWY0-42, PWY-3941
1. Propanoate:CoA ligase (AMP-forming) (PROPIONATE--COA-LIGASE-RXN), EC 6.2.1.17
   propanoate + ATP + CoA => propanoyl-CoA + AMP + diphosphate  (CCO-CYTOSOL)
   Note: BIOCYC: PROPIONATE--COA-LIGASE-RXN

ASPARTATESYN-PWY, PWY-3001, THRESYN-PWY, PWY-5345, PWY-5913, ASPARTATE-DEG1-PWY
1. L-Aspartate:2-oxoglutarate aminotransferase (ASPAMINOTRANS-RXN), EC 2.6.1.1
   L-aspartate + 2-oxoglutarate <=> oxaloacetate + L-glutamate  (CCO-CYTOSOL)
   Genes: BP1185
   Note: BIOCYC: ASPAMINOTRANS-RXN

PWY-7909, PWY-2201
1. 10-Formyltetrahydrofolate amidohydrolase (FORMYLTHFDEFORMYL-RXN), EC 3.5.1.10
   a 10-formyltetrahydrofolate + H2O => formate + a tetrahydrofolate + H+  (CCO-CYTOSOL)
   Genes: (BP2514) or (BP3254)
   Note: BIOCYC: FORMYLTHFDEFORMYL-RXN

ENTBACSYN-PWY, PWY-7693
1. rxn00418 (ENTF-RXN)
   L-serine + ATP + H+ => (L-seryl)adenylate + diphosphate  (CCO-CYTOSOL)
   Note: BIOCYC: ENTF-RXN

PLPSAL-PWY, PYRIDOXSYN-PWY, PWY0-845
1. Pyridoxine 5-phosphate:oxygen oxidoreductase (deaminating) (PNPOXI-RXN), EC 1.4.3.5
   pyridoxine 5'-phosphate + oxygen => pyridoxal 5'-phosphate + hydrogen peroxide  (CCO-CYTOSOL)
   Genes: BP3251
   Note: BIOCYC: PNPOXI-RXN

8-amino-7-oxononanoate biosynthesis III
1. 6-CARBOXYHEXANOATE--COA-LIGASE-RXN (_6-CARBOXYHEXANOATE--COA-LIGASE-RXN), EC 6.2.1.14
   pimelate + ATP + CoA => pimeloyl-CoA + AMP + diphosphate  (CCO-CYTOSOL)
   Genes: BP1933
   Note: BIOCYC: 6-CARBOXYHEXANOATE--COA-LIGASE-RXN
2. 7KAPSYN-RXN (_7KAPSYN-RXN), EC 2.3.1.47
   pimeloyl-CoA + L-alanine + H+ => 8-amino-7-oxononanoate + CoA + CO2  (CCO-CYTOSOL)
   Genes: BP2164
   Note: BIOCYC: 7KAPSYN-RXN

fatty acid biosynthesis initiation II
1. acetyl-CoA:[acyl-carrier-protein] S-acetyltransferase (ACP-S-ACETYLTRANSFER-RXN), EC 2.3.1.38, 2.3.1.85, 2.3.1.86
   acetyl-CoA + a soluble [acyl-carrier protein] => an acetyl-[acp] + CoA  (CCO-CYTOSOL)
   Genes: (BP0624) or (BP3246)
   Note: BIOCYC: ACP-S-ACETYLTRANSFER-RXN
2. 3-OXOACYL-ACP-SYNTH-BASE-RXN (_3-OXOACYL-ACP-SYNTH-BASE-RXN), EC 2.3.1.41, 2.3.1.85, 2.3.1.86, 2.3.1.179
   an acetyl-[acp] + a malonyl-[acp] + H+ => an acetoacetyl-[acp] + a soluble [acyl-carrier protein] + CO2  (CCO-CYTOSOL)
   Genes: (BP0624) or (BP2439) or (BP2443) or (BP3246)
   Note: BIOCYC: 3-OXOACYL-ACP-SYNTH-BASE-RXN

PWY-4381, PWY0-1264
1. RXN0-5055, EC 2.1.3.15
   a [carboxyl-carrier protein dimer]-N6-carboxybiotinyl-L-lysine + acetyl-CoA => a [biotin carboxyl-carrier-protein dimer]-N6-biotinyl-L-lysine + malonyl-CoA  (CCO-CYTOSOL)
   Genes: (BP3591) or (BP0449) or (BP1910)
   Note: BIOCYC: RXN0-5055

PWY-6614, PWY-6612
1. 2-Amino-4-hydroxy-6-hydroxymethyl-7,8-dihydropteridine- (H2PTEROATESYNTH-RXN), EC 2.5.1.15
   (7,8-dihydropterin-6-yl)methyl diphosphate + 4-aminobenzoate => 7,8-dihydropteroate + diphosphate  (CCO-CYTOSOL)
   Genes: BP1076
   Note: BIOCYC: H2PTEROATESYNTH-RXN
2. 7,8-dihydropteroate:L-glutamate ligase (ADP-forming) (DIHYDROFOLATESYNTH-RXN), EC 6.3.2.12
   7,8-dihydropteroate + ATP + L-glutamate => 7,8-dihydrofolate monoglutamate + ADP + phosphate + H+  (CCO-CYTOSOL)
   Genes: BP1412
   Note: BIOCYC: DIHYDROFOLATESYNTH-RXN

L-glutamate degradation I
1. L-Glutamate:NAD+ oxidoreductase (deaminating) (GLUTAMATE-DEHYDROGENASE-RXN), EC 1.4.1.2
   NAD+ + L-glutamate + H2O => 2-oxoglutarate + NADH + H+ + ammonium  (CCO-CYTOSOL)
   Genes: (BP1857) or (BP0368)
   Note: BIOCYC: GLUTAMATE-DEHYDROGENASE-RXN

PWY-7686, GLUCONEO-PWY
1. 1.1.1.39-RXN (_1.1.1.39-RXN), EC 1.1.1.38
   (S)-malate + NAD+ => NADH + CO2 + pyruvate  (CCO-CYTOSOL)
   Genes: BP1064
   Note: BIOCYC: 1.1.1.39-RXN

PWY0-1021, PWY-6892, THISYN-PWY, PWY-6823, PWY-7892
1. IscS (RXN0-308)
   an [L-cysteine desulfurase]-L-cysteine + L-cysteine => an [L-cysteine desulfurase]-S-sulfanyl-L-cysteine + L-alanine  (CCO-CYTOSOL)
   Genes: BP1799
   Note: BIOCYC: RXN0-308

PWY-7183, PWY-7208
1. UMP:pyrophosphate phosphoribosyltransferase (URACIL-PRIBOSYLTRANS-RXN), EC 2.4.2.9
   uracil + 5-phospho-alpha-D-ribose 1-diphosphate => UMP + diphosphate  (CCO-CYTOSOL)
   Genes: BP1052
   Note: BIOCYC: URACIL-PRIBOSYLTRANS-RXN

[2Fe-2S] iron-sulfur cluster biosynthesis
1. IscS (RXN-15881), EC 2.8.1.7
   an [L-cysteine desulfurase] + L-cysteine => an S-sulfanyl-[L-cysteine desulfurase] + L-alanine  (CCO-CYTOSOL)
   Genes: BP1799
   Note: BIOCYC: RXN-15881

PWY0-1312, ACETATEUTIL-PWY, PWY-5485, FERMENTATION-PWY
1. Acetyl-CoA:orthophosphate acetyltransferase (PHOSACETYLTRANS-RXN), EC 2.3.1.8
   acetyl-CoA + phosphate => acetyl phosphate + CoA  (CCO-CYTOSOL)
   Genes: BP1004
   Note: BIOCYC: PHOSACETYLTRANS-RXN
2. ATP:acetate phosphotransferase (ACETATEKIN-RXN), EC 2.7.2.1
   acetyl phosphate + ADP => acetate + ATP  (CCO-CYTOSOL)
   Genes: BP1003
   Note: BIOCYC: ACETATEKIN-RXN

glutathione-glutaredoxin redox reactions
1. RXN0-7271
   a protein disulfide + a reduced glutaredoxin => a protein dithiol + an oxidized glutaredoxin  (CCO-CYTOSOL)
   Genes: (BP0605) or (BP0680) or (BP1728)
   Note: BIOCYC: RXN0-7271

GLUT-REDOX-PWY, PWY-7870
1. PRODISULFREDUCT-A-RXN-GLUTATHIONE/Oxidized-NrdH-Proteins//OXIDIZED-GLUTATHIONE/Reduced-NrdH-Proteins.79.
   an oxidized NrdH glutaredoxin-like protein + 2 glutathione => a reduced NrdH glutaredoxin-like protein + glutathione disulfide  (CCO-CYTOSOL)
   Note: BIOCYC: PRODISULFREDUCT-A-RXN
2. glutaredoxin reductase (glutathione) (PRODISULFREDUCT-A-RXN)
   an oxidized glutaredoxin + 2 glutathione => a reduced glutaredoxin + glutathione disulfide  (CCO-CYTOSOL)
   Note: BIOCYC: PRODISULFREDUCT-A-RXN

PWY0-321, PWY-1341
1. Phenylacetate:CoA ligase (RXN-10819), EC 6.2.1.30
   phenylacetate + ATP + CoA => phenylacetyl-CoA + AMP + diphosphate  (CCO-CYTOSOL)
   Genes: (BP2675) or (BP3189)
   Note: BIOCYC: RXN-10819

urea degradation II
1. Urea amidohydrolase (UREASE-RXN), EC 3.5.1.5
   urea + 2 H+ + H2O => CO2 + 2 ammonium  (CCO-CYTOSOL)
   Genes: (BP3168) or (BP3169) or (BP3171)
   Note: BIOCYC: UREASE-RXN

PWY-3941, PWY-1781
1. 2.6.1.18-RXN (_2.6.1.18-RXN)
   3-oxopropanoate + L-alanine <=> beta-alanine + pyruvate  (CCO-CYTOSOL)
   Genes: BP3157
   Note: BIOCYC: 2.6.1.18-RXN

CYSTSYN-PWY, SULFATE-CYS-PWY
1. O3-Acetyl-L-serine acetate-lyase (adding hydrogen sulfide) (ACSERLY-RXN), EC 2.5.1.47
   hydrogen sulfide + O-acetyl-L-serine => L-cysteine + acetate + H+  (CCO-CYTOSOL)
   Genes: BP0958
   Note: BIOCYC: ACSERLY-RXN

UDPNAGSYN-PWY, OANTIGEN-PWY, PWY-5659, GLYCOLYSIS, GLUCONEO-PWY
1. beta-D-Glucose 6-phosphate ketol-isomerase (PGLUCISOM-RXN), EC 5.3.1.9
   D-glucopyranose 6-phosphate <=> beta-D-fructofuranose 6-phosphate  (CCO-CYTOSOL)
   Genes: (BP1971) or (BP3142)
   Note: BIOCYC: PGLUCISOM-RXN

PWY-7197, PWY-7200
1. ATP:CMP phosphotransferase (RXN-7913), EC 2.7.4.13, 2.7.4.14, 2.7.4.25
   dCMP + ATP => dCDP + ADP  (CCO-CYTOSOL)
   Genes: BP0949
   Note: BIOCYC: RXN-7913

TYRSYN, COMPLETE-ARO-PWY
1. Prephenate:NAD+ oxidoreductase(decarboxylating) (PREPHENATEDEHYDROG-RXN), EC 1.3.1.12
   prephenate + NAD+ => 4-hydroxyphenylpyruvate + NADH + CO2  (CCO-CYTOSOL)
   Genes: BP0947
   Note: BIOCYC: PREPHENATEDEHYDROG-RXN

PHESYN, TYRSYN, COMPLETE-ARO-PWY
1. Chorismate pyruvatemutase (CHORISMATEMUT-RXN), EC 5.4.99.5
   chorismate => prephenate  (CCO-CYTOSOL)
   Genes: BP0946
   Note: BIOCYC: CHORISMATEMUT-RXN

PRPP biosynthesis
1. ATP:D-ribose-5-phosphate pyrophosphotransferase (PRPPSYN-RXN), EC 2.7.6.1
   D-ribose 5-phosphate + ATP => 5-phospho-alpha-D-ribose 1-diphosphate + AMP + H+  (CCO-CYTOSOL)
   Genes: BP3125
   Note: BIOCYC: PRPPSYN-RXN

SAM-PWY, PWY-6151, PWY-5041, METHIONINE-DEG1-PWY
1. ATP:L-methione S-adenosyltransferase (S-ADENMETSYN-RXN), EC 2.5.1.6
   ATP + L-methionine + H2O => S-adenosyl-L-methionine + phosphate + diphosphate  (CCO-CYTOSOL)
   Genes: BP3071
   Note: BIOCYC: S-ADENMETSYN-RXN

PWY-5041, METHIONINE-DEG1-PWY
1. S-Adenosyl-L-homocysteine hydrolase (ADENOSYLHOMOCYSTEINASE-RXN), EC 3.3.1.1
   S-adenosyl-L-homocysteine + H2O => adenosine + L-homocysteine  (CCO-CYTOSOL)
   Genes: BP3068
   Note: BIOCYC: ADENOSYLHOMOCYSTEINASE-RXN

inosine-5'-phosphate biosynthesis I
1. 5-amino-1-(5-phospho-D-ribosyl)imidazole:carbon-dioxide ligase (RXN0-742), EC 6.3.4.18
   hydrogencarbonate + 5-amino-1-(5-phospho-beta-D-ribosyl)imidazole + ATP => N5-carboxyaminoimidazole ribonucleotide + ADP + phosphate + 2 H+  (CCO-CYTOSOL)
   Genes: BP1527
   Note: BIOCYC: RXN0-742
2. 5-carboxyamino-1-(5-phospho-D-ribosyl)imidazole carboxymutase (RXN0-743), EC 5.4.99.18
   N5-carboxyaminoimidazole ribonucleotide => 5-amino-1-(5-phospho-D-ribosyl)imidazole-4-carboxylate  (CCO-CYTOSOL)
   Genes: BP1526
   Note: BIOCYC: RXN0-743

guanylyl molybdenum cofactor biosynthesis
1. GTP:molybdenum cofactor guanylyltransferase (RXN0-262), EC 2.7.7.77
   GTP + MoO2-molybdopterin cofactor + H+ => guanylyl molybdenum cofactor + diphosphate  (CCO-CYTOSOL)
   Genes: (BP1464) or (BP1466)
   Note: BIOCYC: RXN0-262

PWY0-1334, PWY0-1335, PWY-3781
1. NADH dehydrogenase (ubiquinone-8 ) (NADH-DEHYDROG-A-RXN), EC 1.6.5.3
   NADH [CCO-IN] + a ubiquinone [CCO-CYTOSOL] + 5 H+ [CCO-IN] <=> NAD+ [CCO-IN] + an ubiquinol [CCO-CYTOSOL] + 4 H+ [CCO-OUT]
   Genes: (BP0842) or (BP0843) or (BP0844) or (BP0845) or (BP0846) or (BP0847) or (BP0848) or (BP0849) or (BP0850) or (BP0851) or (BP0852) or (BP0853) or (BP0854)
   Note: BIOCYC: NADH-DEHYDROG-A-RXN

peptidoglycan biosynthesis I (meso-diaminopimelate containing)
1. UDPMurAc(oyl-L-Ala-D-gamma-Glu-L-Lys-D-Ala-D-Ala):undecaprenyl- (PHOSNACMURPENTATRANS-RXN), EC 2.7.8.13
   di-trans,octa-cis-undecaprenyl phosphate + UDP-N-acetyl-alpha-D-muramoyl-L-alanyl-gamma-D-glutamyl-meso-2,6-diaminopimeloyl-D-alanyl-D-alanine => undecaprenyldiphospho-N-acetylmuramoyl-L-alanyl-gamma-D-glutamyl-meso-2,6-diaminopimeloyl-D-alanyl-D-alanine + UMP  (CCO-CYTOSOL)
   Genes: BP3026
   Note: BIOCYC: PHOSNACMURPENTATRANS-RXN
2. UDP-N-acetyl-D-glucosamine:N-acetylmuramoyl-L-alanyl-D-glutamyl-meso-2,6-diaminopimelyl-D-alanyl-D-alanine-diphosphoundecaprenol 4-beta-N-acetylglucosaminlytransferase (NACGLCTRANS-RXN), EC 2.4.1.227
   undecaprenyldiphospho-N-acetylmuramoyl-L-alanyl-gamma-D-glutamyl-meso-2,6-diaminopimeloyl-D-alanyl-D-alanine + UDP-N-acetyl-alpha-D-glucosamine => ditrans,octacis-undecaprenyldiphospho-[(N-acetyl-beta-D-glucosaminyl)-(1,4)-]-N-acetyl-alpha-D-muramoyl-L-alanyl-gamma-D-glutamyl-meso-2,6-diaminopimeloyl-D-alanyl-D-alanine + UDP + H+  (CCO-CYTOSOL)
   Genes: BP3023
   Note: BIOCYC: NACGLCTRANS-RXN

PWY-6151, PWY-5041, METHIONINE-DEG1-PWY
1. RXN-7605, EC 2.1.1.-
   a demethylated methyl donor + S-adenosyl-L-methionine => a methylated methyl donor + H+ + S-adenosyl-L-homocysteine  (CCO-CYTOSOL)
   Note: BIOCYC: RXN-7605

PWY-6910, PWY-6897
1. ATP:4-amino-5-hydroxymethyl-2-methylpyrimidine 5-phosphotransferase (OHMETPYRKIN-RXN), EC 2.7.1.49
   4-amino-2-methyl-5-pyrimidinemethanol + ATP => 4-amino-2-methyl-5-(phosphooxymethyl)pyrimidine + ADP + H+  (CCO-CYTOSOL)
   Note: BIOCYC: OHMETPYRKIN-RXN

lipoate biosynthesis and incorporation II
1. RXN0-5098, EC 6.3.1.20
   a [lipoyl-carrier protein]-L-lysine + octanoate + ATP => a [lipoyl-carrier protein] N6-octanoyl-L-lysine + AMP + diphosphate + H+  (CCO-CYTOSOL)
   Genes: BP1297
   Note: BIOCYC: RXN0-5098

lipoate salvage I
1. ATP:lipoate adenylyltransferase (RXN-8655)
   (lipoyl)adenylate + a [lipoyl-carrier protein]-L-lysine => a [lipoyl-carrier protein]-N6-lipoyl-L-lysine + AMP + 2 H+  (CCO-CYTOSOL)
   Genes: BP1297
   Note: BIOCYC: RXN-8655

PWY0-522, PWY-6984
1. ATP:lipoate adenylyltransferase (RXN-8654)
   (R)-lipoate + ATP + H+ => (lipoyl)adenylate + diphosphate  (CCO-CYTOSOL)
   Genes: BP1297
   Note: BIOCYC: RXN-8654

PWY-7227, PWY-7229
1. ADPREDUCT-RXN, EC 1.17.4.1
   a reduced thioredoxin + ADP => dADP + an oxidized thioredoxin + H2O  (CCO-CYTOSOL)
   Genes: (BP2983) or (BP2984)
   Note: BIOCYC: ADPREDUCT-RXN

PWY-7226, PWY-7228
1. GDPREDUCT-RXN, EC 1.17.4.1
   GDP + a reduced thioredoxin => dGDP + an oxidized thioredoxin + H2O  (CCO-CYTOSOL)
   Genes: (BP2983) or (BP2984)
   Note: BIOCYC: GDPREDUCT-RXN

L-citrulline degradation
1. ATP:carbamate phosphotransferase (CARBAMATE-KINASE-RXN), EC 2.7.2.2
   ATP + CO2 + ammonium <=> carbamoyl phosphate + ADP + 2 H+  (CCO-CYTOSOL)
   Note: BIOCYC: CARBAMATE-KINASE-RXN

PWY-5188, PWY-5918, TRNA-CHARGING-PWY
1. Glutamate--tRNA ligase (GLURS-RXN), EC 6.1.1.17
   a tRNAglu + ATP + L-glutamate => an L-glutamyl-[tRNAGlu] + AMP + diphosphate  (CCO-CYTOSOL)
   Genes: BP2978
   Note: BIOCYC: GLURS-RXN

TRPCAT-PWY, PWY-5651, NADSYN-PWY
1. D-tryptophan:oxygen 2,3-oxidoreductase (decyclizing) (RXN-8665), EC 1.13.11.11, 1.13.11.52
   L-tryptophan + oxygen => N-formylkynurenine  (CCO-CYTOSOL)
   Genes: BP1233
   Note: BIOCYC: RXN-8665
2. aryl-formylamine amidohydrolase (ARYLFORMAMIDASE-RXN), EC 3.5.1.9
   N-formylkynurenine + H2O => L-kynurenine + formate + H+  (CCO-CYTOSOL)
   Genes: BP1234
   Note: BIOCYC: ARYLFORMAMIDASE-RXN

GLYSYN-PWY, SER-GLYSYN-PWY, PWY-2201, PWY-2161, 1CMET2-PWY
1. 5,10-Methylenetetrahydrofolate:glycine hydroxymethyltransferase (GLYOHMETRANS-RXN), EC 2.1.2.1
   L-serine + a tetrahydrofolate <=> glycine + a 5,10-methylenetetrahydrofolate + H2O  (CCO-CYTOSOL)
   Genes: BP2952
   Note: BIOCYC: GLYOHMETRANS-RXN